EMBL GEMs Clostridium phoceensis GD3: Citric Acid Cycle
Organism: Clostridium phoceensis GD3
5 reactions and 9 genes.
The model file names no subsystems; reactions are grouped by the subsystem or pathway that their identifiers have in BiGG, VMH, KEGG or MetaCyc, so a group may be only a fragment of its pathway.

1. Oxoglutarate dehydrogenase (dihydrolipoamide S-succinyltransferase) (AKGDb), EC 2.3.1.61
   Coenzyme A + S Succinyldihydrolipoamide -> Succinyl-CoA + Dihydrolipoamide  (cytosol)

2. Citrate lyase (CITL), EC 4.1.3.6
   Citrate -> Acetate + Oxaloacetate  (cytosol)
   Genes: WP_050624914.1 and WP_050624915.1 and WP_077138773.1

3. Malate dehydrogenase (MDH), EC 1.1.1.37
   L-Malate + Nicotinamide adenine dinucleotide <-> H+ + Nicotinamide adenine dinucleotide - reduced + Oxaloacetate  (cytosol)
   Genes: WP_082203601.1

4. Fumarase (FUM), EC 4.2.1.2
   Fumarate + H2O <-> L-Malate  (cytosol)
   Genes: (WP_050623722.1 and WP_050623724.1) or (WP_050624906.1 and WP_050624907.1)

5. Succinate dehydrogenase (SUCD1), EC 1.3.5.1
   Flavin adenine dinucleotide reduced + Fumarate -> Flavin adenine dinucleotide oxidized + Succinate  (cytosol)
   Genes: WP_050623303.1

Genes: WP_050624914.1, WP_050624915.1, WP_077138773.1, WP_050623722.1, WP_050623724.1, WP_050624906.1, WP_050624907.1, WP_082203601.1, WP_050623303.1